One subsystem of Path2Models BMID000000140966, a genome-scale metabolic model of Chloroflexus aurantiacus (strain ATCC 29366 / DSM 635 / J-10-fl): 2 reactions and 5 genes.
The model assigns no subsystems; reactions are grouped by the KEGG pathway of their KEGG reaction, so a group may be only a fragment of its pathway. Arrows are two-way because the pipeline did not curate directions.

1. L-tyrosine:2-oxoglutarate aminotransferase, EC 2.6.1.1, 2.6.1.5, 2.6.1.57, 2.6.1.9
   2-oxoglutarate + L-tyrosine zwitterion ⇌ 3-(4-hydroxyphenyl)pyruvate + L-glutamate  (intracellular)
   Genes: Caur_2355 or Caur_1172 or Caur_1932

2. Prephenate:NAD+ oxidoreductase(decarboxylating), EC 1.3.1.12, 1.3.1.43, 1.3.1.52
   prephenate + NAD(+) ⇌ NADH(2-) + CO(2) + 3-(4-hydroxyphenyl)pyruvate  (intracellular)
   Genes: Caur_2517 or MetaCyc_GIXU_2560_MONOMER

Genes: Caur_2355, Caur_1172, Caur_1932, Caur_2517, MetaCyc_GIXU_2560_MONOMER

Subsystem: Novobiocin biosynthesis